siroheme biosynthesis in Roseburia intestinalis
Subsystem of Generated by homology with MetaCyc database (JunGeng/Microbiota-D3), a genome-scale metabolic model of Roseburia intestinalis. It holds 4 reactions and 1 gene.

1. uroporphyrinogen-III C-methyltransferase;uroporphyrin-III (C2)-methyltransferase;S-adenosyl-L-methionine:uroporphyrinogen-III C-methyltransferase;uroporphyrinogen-III (C2)-methyltransferase (UROPORIIIMETHYLTRANSA-RXN)
   S-Adenosyl-L-methionine + uroporphyrinogen-III → S-adenosyl-L-homocysteine + precorrin-1 + H+  (system)
   Genes: WP_006856889.1

2. uroporphyrinogen-III (C7)-methyltransferase;uroporphyrin-III (C7)-methyltransferase;precorrin-1 C-methyltransferase;S-adenosyl-L-methionine:precorrin-1 C-methyltransferase (RXN-8675)
   precorrin-1 + S-Adenosyl-L-methionine → S-adenosyl-L-homocysteine + precorrin-2  (system)
   Genes: WP_006856889.1

3. precorrin-2 dehydrogenase (DIMETHUROPORDEHYDROG-RXN), EC 1.3.1.76
   precorrin-2 + NAD+ → NADH + 2 H+ + sirohydrochlorin  (system)
   Genes: WP_006856889.1

4. sirohydrochlorin ferrochelatase (SIROHEME-FERROCHELAT-RXN), EC 4.99.1.4
   Fe2+ + sirohydrochlorin → 2 H+ + siroheme  (system)
   Genes: WP_006856889.1